filtered-Reactions.tbl (DriesClose/Validation-PaRMMoSaHN): nitrate reduction VIIIb (dissimilatory)
Organism: an organism or community that the file does not name
3 reactions and 3 genes.

1. NADH:ubiquinone oxidoreductase (rxn06108_c0), EC 1.6.5.9
   H+ + NADH + Q => NAD + QH2  (cytosol)
   Genes: KMAKEL_05455 or KMAKEL_20490

2. NarA (rxn12498_c0), EC 1.7.5.1
   Nitrate + Ubiquinol-8 => Nitrite + H2O + Ubiquinone-8  (cytosol)
   Genes: KMAKEL_05450

3. DPNH-coenzyme Q reductase (rxn37813_c0), EC 1.6.5.9
   H+ + NADH + Ubiquinone-8 => NAD + Ubiquinol-8  (cytosol)
   Genes: KMAKEL_05455 or KMAKEL_20490

Genes: KMAKEL_05455, KMAKEL_20490, KMAKEL_05450